# Biosynthesis of nucleotide sugars - Halomonas qinghailakensis
KEGG pathway hqn01250
Organism: Halomonas qinghailakensis (Prokaryotes > Bacteria > other Gammaproteobacteria > Halomonas)
The steps and any description are KEGG's general ones. This genome's genes are matched to them by orthology.
Only part of this genome's gene assignments is listed here.
Class: Pathway map

## UDP-MurNAc biosynthesis, Fru-6P => UDP-MurNAc (module M00995, complete in this genome)
1) D-Fructose 6-phosphate => D-Glucosamine 6-phosphate. L-Glutamine + D-Fructose 6-phosphate <=> L-Glutamate + D-Glucosamine 6-phosphate (R00768, EC 2.6.1.16). Catalysed by glutamine---fructose-6-phosphate transaminase (isomerizing): glmS (M0220_07875), glmS (M0220_13495).
2) D-Glucosamine 6-phosphate => alpha-D-Glucosamine 1-phosphate. alpha-D-Glucosamine 1-phosphate <=> D-Glucosamine 6-phosphate (R02060, EC 5.4.2.10). Catalysed by phosphoglucosamine mutase: glmM (M0220_06155), glmM (M0220_13500).
3) alpha-D-Glucosamine 1-phosphate => N-Acetyl-alpha-D-glucosamine 1-phosphate. Acetyl-CoA + alpha-D-Glucosamine 1-phosphate <=> CoA + N-Acetyl-alpha-D-glucosamine 1-phosphate (R05332, EC 2.3.1.157). Catalysed by bifunctional UDP-N-acetylglucosamine pyrophosphorylase / glucosamine-1-phosphate N-acetyltransferase: glmU (M0220_07870).
4) N-Acetyl-alpha-D-glucosamine 1-phosphate => UDP-N-acetyl-alpha-D-glucosamine. UTP + N-Acetyl-alpha-D-glucosamine 1-phosphate <=> Diphosphate + UDP-N-acetyl-alpha-D-glucosamine (R00416, EC 2.7.7.23). Catalysed by bifunctional UDP-N-acetylglucosamine pyrophosphorylase / glucosamine-1-phosphate N-acetyltransferase: glmU.
5) UDP-N-acetyl-alpha-D-glucosamine => UDP-N-acetyl-3-(1-carboxyvinyl)-D-glucosamine. Phosphoenolpyruvate + UDP-N-acetyl-alpha-D-glucosamine <=> UDP-N-acetyl-3-(1-carboxyvinyl)-D-glucosamine + Orthophosphate (R00660, EC 2.5.1.7). Catalysed by UDP-N-acetylglucosamine 1-carboxyvinyltransferase: murA (M0220_14735).
6) UDP-N-acetyl-3-(1-carboxyvinyl)-D-glucosamine => UDP-N-acetylmuramate. UDP-N-acetylmuramate + NAD+ <=> UDP-N-acetyl-3-(1-carboxyvinyl)-D-glucosamine + NADH + H+ (R03191, EC 1.3.1.98). Catalysed by UDP-N-acetylmuramate dehydrogenase: murB (M0220_14985). Alternatively: UDP-N-acetylmuramate + NADP+ <=> UDP-N-acetyl-3-(1-carboxyvinyl)-D-glucosamine + NADPH + H+ (R03192, EC 1.3.1.98). Catalysed by UDP-N-acetylmuramate dehydrogenase: murB.

## ADP-LDmanHep biosynthesis, sedoheptulose-7P => ADP-LDmanHep (module M00064, complete in this genome)
1) Sedoheptulose 7-phosphate => D-glycero-beta-D-manno-Heptose 7-phosphate. Reaction R05645.
2) D-glycero-beta-D-manno-Heptose 7-phosphate => D-glycero-beta-D-manno-Heptose 1,7-bisphosphate. ATP + D-glycero-beta-D-manno-Heptose 7-phosphate <=> ADP + D-glycero-beta-D-manno-Heptose 1,7-bisphosphate (R05646, EC 2.7.1.167). Catalysed by D-beta-D-heptose 7-phosphate kinase / D-beta-D-heptose 1-phosphate adenosyltransferase: hldE (M0220_07585).
3) D-glycero-beta-D-manno-Heptose 1,7-bisphosphate => D-glycero-beta-D-manno-Heptose 1-phosphate. D-glycero-beta-D-manno-Heptose 1,7-bisphosphate + H2O <=> D-glycero-beta-D-manno-Heptose 1-phosphate + Orthophosphate (R05647, EC 3.1.3.82). Catalysed by D-glycero-D-manno-heptose 1,7-bisphosphate phosphatase: gmhB (M0220_07640).
4) D-glycero-beta-D-manno-Heptose 1-phosphate => ADP-D-glycero-beta-D-manno-heptose. ATP + D-glycero-beta-D-manno-Heptose 1-phosphate <=> Diphosphate + ADP-D-glycero-beta-D-manno-heptose (R05644, EC 2.7.7.70). Catalysed by D-beta-D-heptose 7-phosphate kinase / D-beta-D-heptose 1-phosphate adenosyltransferase: hldE.
5) ADP-D-glycero-beta-D-manno-heptose <=> ADP-L-glycero-beta-D-manno-heptose (R05176, EC 5.1.3.20). Catalysed by ADP-L-glycero-D-manno-heptose 6-epimerase: rfaD (M0220_07625).

## dTDP-L-Rha biosynthesis, Glc-1P => dTDP-L-Rha (module M00793, complete in this genome)
1) D-Glucose 1-phosphate => dTDP-glucose. dTTP + D-Glucose 1-phosphate <=> Diphosphate + dTDP-glucose (R02328, EC 2.7.7.24). Catalysed by glucose-1-phosphate thymidylyltransferase: rfbA (M0220_13435).
2) dTDP-glucose => dTDP-4-oxo-6-deoxy-D-glucose. dTDP-glucose <=> dTDP-4-oxo-6-deoxy-D-glucose + H2O (R06513, EC 4.2.1.46). Catalysed by dTDP-glucose 4,6-dehydratase: rfbB (M0220_13415).
3) dTDP-4-oxo-6-deoxy-D-glucose <=> dTDP-4-dehydro-beta-L-rhamnose (R06514, EC 5.1.3.13). Catalysed by dTDP-4-dehydrorhamnose 3,5-epimerase: rfbC (M0220_13440).
4) dTDP-4-dehydro-beta-L-rhamnose => dTDP-L-rhamnose. Reaction R02777.

## CMP-KDO biosynthesis, ribulose-5P => CMP-KDO (module M00063, complete in this genome)
1) D-Ribulose 5-phosphate => D-Arabinose 5-phosphate. Reaction R01530.
2) D-Arabinose 5-phosphate => 3-Deoxy-D-manno-octulosonate 8-phosphate. 3-Deoxy-D-manno-octulosonate 8-phosphate + Orthophosphate <=> Phosphoenolpyruvate + D-Arabinose 5-phosphate + H2O (R03254, EC 2.5.1.55). Catalysed by 2-dehydro-3-deoxyphosphooctonate aldolase (KDO 8-P synthase): kdsA (M0220_04145).
3) 3-Deoxy-D-manno-octulosonate 8-phosphate => 3-Deoxy-D-manno-octulosonate. Reaction R03350.
4) 3-Deoxy-D-manno-octulosonate => CMP-3-deoxy-D-manno-octulosonate. CTP + 3-Deoxy-D-manno-octulosonate <=> Diphosphate + CMP-3-deoxy-D-manno-octulosonate (R03351, EC 2.7.7.38). Catalysed by 3-deoxy-manno-octulosonate cytidylyltransferase (CMP-KDO synthetase): kdsB (M0220_14975).

## UDP-Glc biosynthesis, Glc => UDP-Glc (module M00549, complete in this genome)
1) alpha-D-Glucose => alpha-D-Glucose 6-phosphate. ATP + alpha-D-Glucose <=> ADP + alpha-D-Glucose 6-phosphate (R01786, EC 2.7.1.2). Catalysed by glucokinase: glk (M0220_00855).
2) alpha-D-Glucose 6-phosphate => D-Glucose 1-phosphate. D-Glucose 1-phosphate <=> alpha-D-Glucose 6-phosphate (R00959, EC 5.4.2.2). Catalysed by phosphoglucomutase: pgm (M0220_13565).
3) D-Glucose 1-phosphate => UDP-glucose. Reaction R00289.

## Further reactions
D-Mannose 1-phosphate => GDP-mannose. GTP + D-Mannose 1-phosphate <=> Diphosphate + GDP-mannose (R00885, EC 2.7.7.13). Catalysed by mannose-1-phosphate guanylyltransferase: M0220_03090.
D-glycero-alpha-D-manno-Heptose 1,7-bisphosphate => D-glycero-alpha-D-manno-Heptose 1-phosphate. D-glycero-alpha-D-manno-Heptose 1,7-bisphosphate + H2O <=> D-glycero-alpha-D-manno-Heptose 1-phosphate + Orthophosphate (R09771, EC 3.1.3.83). Catalysed by D-glycero-D-manno-heptose 1,7-bisphosphate phosphatase: gmhB.
UDP-glucose <=> UDP-alpha-D-galactose (R00291, EC 5.1.3.2). Catalysed by UDP-glucose 4-epimerase: galE (M0220_13540).
alpha-D-Glucose 6-phosphate <=> D-Fructose 6-phosphate (R13199, EC 5.3.1.9). Catalysed by glucose-6-phosphate isomerase: pgi (M0220_01040), pgi (M0220_13570), pgi (M0220_14315).

## Modules complete in this genome
CMP-KDO biosynthesis, ribulose-5P => CMP-KDO (M00063)
ADP-LDmanHep biosynthesis, sedoheptulose-7P => ADP-LDmanHep (M00064)
UDP-Glc biosynthesis, Glc => UDP-Glc (M00549)
dTDP-L-Rha biosynthesis, Glc-1P => dTDP-L-Rha (M00793)
UDP-GlcNAc biosynthesis, prokaryotes, Fru-6P => UDP-GlcNAc (M00909)
UDP-MurNAc biosynthesis, Fru-6P => UDP-MurNAc (M00995)
